Tryptophan metabolism in an organism or community that the file does not name
Subsystem of 1121308.8.PATRIC.KEGGprot.bhi (csbl/cdifficile_diet_interactions), a genome-scale metabolic model of an organism or community that the file does not name. It holds 10 reactions and 11 genes.
The model file names no subsystems; reactions are grouped by the subsystem or pathway that their identifiers have in BiGG, VMH, KEGG or MetaCyc, so a group may be only a fragment of its pathway.
Gene identifiers with a prefix, such as lrs:PX52LOC_04805, appear to be sequence matches in KEGG and can belong to other species.

1. 3-Indoleacetonitrile aminohydrolase (rxn38356_c), EC 3.5.5.1
   3-Indoleacetonitrile + 2 H2O <-> Indoleacetate + NH3  (cytosol)
   Genes: lrs:PX52LOC_04805 or cdf:CD630_28420

2. Indole-3-acetaldehyde:NAD+ oxidoreductase (rxn31901_c), EC 1.2.1.3
   Indoleacetaldehyde + H2O + NAD <-> NADH + 2 H+ + Indoleacetate  (cytosol)
   Genes: cdf:CD630_22060

3. Hydorogen-peroxide:hydrogen-peroxide oxidoreductase (rxn11962_c), EC 1.11.1.21, 1.11.1.6
   2 3-Hydroxyanthranilate + 4 O2 -> 2 O2- + Cinnavalininate + 2 H2O2 + 2 H+  (cytosol)
   Genes: rsa:RSal33209_0845

4. 2-Aminomuconate Aminohydrolase (rxn02743_c), EC 3.5.99.5
   o-Aminomuconate + H2O -> 4-Oxalocrotonate + NH3  (cytosol)
   Genes: sufl:FIL70_14010 or mau:Micau_4936

5. Indole Acetamide Hydrolase (rxn38702_c), EC 3.5.1.4
   Indole-3-acetamide + H2O -> NH3 + Indoleacetate  (cytosol)
   Genes: vei:Veis_0353 or fbt:D770_25305 or lagg:B0E33_10030

6. Arylformamidase (rxn34212_c), EC 3.5.1.9
   N-Formylkynurenine + H2O <-> L-Kynurenine + Formate + H+  (cytosol)
   Genes: pdc:CDIF630_02175

7. Aryl-formylamine amidohydrolase (rxn03362_c), EC 3.5.1.9
   5-Hydroxy-N-formylkynurenine + H2O <-> 5-Hydroxykynurenine + Formate + H+  (cytosol)
   Genes: pdc:CDIF630_02175

8. N-Formylanthranilate amidohydrolase (rxn00729_c), EC 3.5.1.9
   Formylanthranilate + H2O <-> Formate + H+ + Anthranilate  (cytosol)
   Genes: pdc:CDIF630_02175

9. Acetyl-CoA:aralkylamine N-acetyltransferase (rxn02084_c), EC 2.3.1.87
   Serotonin + Acetyl-CoA -> N-Acetylserotonin + CoA + H+  (cytosol)
   Genes: pprf:DPRO_3122

10. 5-Hydroxyindoleacetaldehyde:NAD+ oxidoreductase (rxn33432_c), EC 1.2.1.3
   5-Hydroxyindoleacetaldehyde + H2O + NAD <-> 5-Hydroxyindoleacetate + NADH + 2 H+  (cytosol)
   Genes: cdf:CD630_22060